A KEGG organism pathway
Organism: Alnus glutinosa (common alder) (Eukaryotes > Plants > Eudicots > Birch family) (part 12 of 12)
Derived from the reference map by orthology, which does not show that the pathway is active here.

## Further reactions
- O-1-Alk-1-enyl-2-acyl-sn-glycero-3-phosphoethanolamine <=> 1-Alkenyl-2-acylglycerol. O-1-Alk-1-enyl-2-acyl-sn-glycero-3-phosphoethanolamine + H2O <=> 1-Alkenyl-2-acylglycerol + Ethanolamine phosphate (R07381, EC 3.1.4.3). Catalysed by phospholipase C: 133863948, 133875012, 133877103, 133878364.
- O-1-Alk-1-enyl-2-acyl-sn-glycero-3-phosphoethanolamine <=> 1-Alkenyl-2-acylglycerol. O-1-Alk-1-enyl-2-acyl-sn-glycero-3-phosphoethanolamine + CMP <=> 1-Alkenyl-2-acylglycerol + CDP-ethanolamine (R07384, EC 2.7.8.1). Catalysed by ethanolaminephosphotransferase: 133870310.
- O-1-Alk-1-enyl-2-acyl-sn-glycero-3-phosphoethanolamine <=> 2-Acyl-1-(1-alkenyl)-sn-glycero-3-phosphate. O-1-Alk-1-enyl-2-acyl-sn-glycero-3-phosphoethanolamine + H2O <=> 2-Acyl-1-(1-alkenyl)-sn-glycero-3-phosphate + Ethanolamine (R07385, EC 3.1.4.4). Catalysed by phospholipase D1/2: 133851091, 133852229, 133854157, 133854706, 133857770, 133862382, 133862734, 133864763, 133870185, 133871417, 133880909; phospholipase D3/4: 133870046.
- Phosphatidylinositol-3,4,5-trisphosphate <=> 1-Phosphatidyl-D-myo-inositol 4,5-bisphosphate. Phosphatidylinositol-3,4,5-trisphosphate + H2O <=> 1-Phosphatidyl-D-myo-inositol 4,5-bisphosphate + Orthophosphate (R04513, EC 3.1.3.67). Catalysed by phosphatidylinositol-3,4,5-trisphosphate 3-phosphatase and dual-specificity protein phosphatase PTEN: 133861397, 133863030, 133882855.
- D-Galactosyl-N-acetyl-D-galactosaminyl-(N-acetylneuraminyl)-D-galactosyl-D-glucosylceramide <=> N-Acetyl-D-galactosaminyl-(N-acetylneuraminyl)-D-galactosyl-D-glucosylceramide. D-Galactosyl-N-acetyl-D-galactosaminyl-(N-acetylneuraminyl)-D-galactosyl-D-glucosylceramide + H2O <=> N-Acetyl-D-galactosaminyl-(N-acetylneuraminyl)-D-galactosyl-D-glucosylceramide + D-Galactose (R04633, EC 3.2.1.23). Catalysed by beta-galactosidase: 133863963.
- N-Acetyl-D-galactosaminyl-(N-acetylneuraminyl)-D-galactosyl-D-glucosylceramide <=> GM3. N-Acetyl-D-galactosaminyl-(N-acetylneuraminyl)-D-galactosyl-D-glucosylceramide + H2O <=> GM3 + N-Acetyl-D-galactosamine (R04586, EC 3.2.1.52). Catalysed by hexosaminidase: 133857478, 133862346, 133879541.
- 5-Hydroxyindoleacetaldehyde <=> 5-Hydroxyindoleacetate. 5-Hydroxyindoleacetaldehyde + NAD+ + H2O <=> 5-Hydroxyindoleacetate + H+ + NADH (R04903, EC 1.2.1.3). Catalysed by aldehyde dehydrogenase (NAD+): 133851237, 133857059, 133859818, 133865583, 133866810, 133874958, 133878262, 133879857; aldehyde dehydrogenase family 7 member A1: 133857180.
- 5-Hydroxykynurenamine <=> 5-Hydroxykynurenine. 5-Hydroxykynurenamine + CO2 <=> 5-Hydroxykynurenine (R04909, EC 4.1.1.28). Catalysed by aromatic-L-amino-acid/L-tryptophan decarboxylase: 133856990, 133860963, 133869137, 133869149, 133869152, 133869594, 133869643.
- L-Selenocystathionine <=> Selenohomocysteine. L-Selenocystathionine + H2O <=> Selenohomocysteine + Ammonia + Pyruvate (R04941, EC 4.4.1.13). Catalysed by cysteine-S-conjugate beta-lyase: 133873230.
- Selenohomocysteine <=> L-Selenomethionine. Selenohomocysteine + 5-Methyltetrahydropteroyltri-L-glutamate <=> L-Selenomethionine + Tetrahydropteroyltri-L-glutamate (R09365, EC 2.1.1.14). Catalysed by 5-methyltetrahydropteroyltriglutamate--homocysteine methyltransferase: 133872295, 133877426.
- L-Selenomethionine <=> Methaneselenol. L-Selenomethionine + H2O <=> Methaneselenol + Ammonia + 2-Oxobutanoate (R04770, EC 4.4.1.11). Catalysed by methionine-gamma-lyase: 133854060.
- L-Selenomethionine <=> Se-Methylselenomethionine. S-Adenosyl-L-methionine + L-Selenomethionine <=> S-Adenosyl-L-homocysteine + Se-Methylselenomethionine (R04772, EC 2.1.1.12). Catalysed by methionine S-methyltransferase: 133881815.
- L-Selenomethionine <=> Selenomethionyl-tRNA(Met). ATP + L-Selenomethionine + tRNA(Met) <=> AMP + Diphosphate + Selenomethionyl-tRNA(Met) (R04773, EC 6.1.1.10). Catalysed by methionyl-tRNA synthetase: 133858046, 133862612, 133880070, 133881714.
- GA1 <=> GA2. GA1 + H2O <=> GA2 + D-Galactose (R05112, EC 3.2.1.23). Catalysed by beta-galactosidase: 133863963.
- GA2 <=> Lactosylceramide. GA2 + H2O <=> Lactosylceramide + N-Acetyl-D-galactosamine (R03492, EC 3.2.1.52). Catalysed by hexosaminidase: 133857478, 133862346, 133879541.
- Guanosine 3'-phosphate <=> Guanosine. Guanosine 3'-phosphate + H2O <=> Guanosine + Orthophosphate (R02148, EC 3.1.3.6). Catalysed by 5'/3'-nucleotidase: 133857017, 133863987, 133882461.
- trans-3-Chloroacrylic acid <=> trans-3-Chloroallyl aldehyde. trans-3-Chloroallyl aldehyde + H2O <=> trans-3-Chloroacrylic acid + 2 H+ (R05237, EC 1.2.1.3). Catalysed by aldehyde dehydrogenase (NAD+): 133851237, 133857059, 133859818, 133865583, 133866810, 133874958, 133878262, 133879857.
- trans-3-Chloroallyl aldehyde <=> trans-3-Chloro-2-propene-1-ol. trans-3-Chloro-2-propene-1-ol + NAD+ <=> trans-3-Chloroallyl aldehyde + NADH + H+ (R05233, EC 1.1.1.1). Catalysed by S-(hydroxymethyl)glutathione dehydrogenase / alcohol dehydrogenase: 133855432, 133857266, 133859476, 133870826, 133871690, 133871890, 133883098.
- cis-3-Chloroacrylic acid <=> cis-3-Chloroallyl aldehyde. cis-3-Chloroallyl aldehyde + H2O <=> cis-3-Chloroacrylic acid + 2 H+ (R05238, EC 1.2.1.3). Catalysed by aldehyde dehydrogenase (NAD+): 133851237, 133857059, 133859818, 133865583, 133866810, 133874958, 133878262, 133879857.
- cis-3-Chloroallyl aldehyde <=> cis-3-Chloro-2-propene-1-ol. cis-3-Chloro-2-propene-1-ol + NAD+ <=> cis-3-Chloroallyl aldehyde + NADH + H+ (R05234, EC 1.1.1.1). Catalysed by S-(hydroxymethyl)glutathione dehydrogenase / alcohol dehydrogenase: 133855432, 133857266, 133859476, 133870826, 133871690, 133871890, 133883098.
- Chloroacetic acid <=> Chloroacetaldehyde. Chloroacetaldehyde + NAD+ + H2O <=> Chloroacetic acid + NADH + H+ (R05286, EC 1.2.1.3). Catalysed by aldehyde dehydrogenase (NAD+): 133851237, 133857059, 133859818, 133865583, 133866810, 133874958, 133878262, 133879857.
- 1-Phosphatidyl-1D-myo-inositol 3,5-bisphosphate <=> 1-Phosphatidyl-1D-myo-inositol 3-phosphate. ATP + 1-Phosphatidyl-1D-myo-inositol 3-phosphate <=> ADP + 1-Phosphatidyl-1D-myo-inositol 3,5-bisphosphate (R05802, EC 2.7.1.150). Catalysed by 1-phosphatidylinositol-3-phosphate 5-kinase: 133857886, 133863595, 133867340, 133876652.
- L-Allothreonine <=> Glycine. L-Allothreonine <=> Glycine + Acetaldehyde (R06171, EC 4.1.2.48). Catalysed by threonine aldolase: 133851365.
- Kaempferol <=> Quercetin. Kaempferol + [Reduced NADPH---hemoprotein reductase] + Oxygen <=> Quercetin + [Oxidized NADPH---hemoprotein reductase] + H2O (R06538, EC 1.14.14.82). Catalysed by flavonoid 3'-monooxygenase: 133875135.
- Cyanidin <=> Leucocyanidin. Cyanidin + Succinate + CO2 + 2 H2O <=> Leucocyanidin + 2-Oxoglutarate + Oxygen + H+ (R05036, EC 1.14.20.4). Catalysed by anthocyanidin synthase: 133854322.
- Leucocyanidin <=> Taxifolin. Leucocyanidin + NADP+ <=> Taxifolin + NADPH + H+ (R03636, EC 1.1.1.219). Catalysed by bifunctional dihydroflavonol 4-reductase/flavanone 4-reductase: 133870740, 133872009.
- Leucocyanidin <=> Taxifolin. Leucocyanidin + 2-Oxoglutarate + Oxygen <=> Taxifolin + Succinate + CO2 + H2O (R05723, EC 1.14.20.4). Catalysed by anthocyanidin synthase: 133854322.
- 1-(1-Alkenyl)-sn-glycero-3-phosphoethanolamine <=> O-1-Alk-1-enyl-2-acyl-sn-glycero-3-phosphoethanolamine. O-1-Alk-1-enyl-2-acyl-sn-glycero-3-phosphoethanolamine + H2O <=> 1-(1-Alkenyl)-sn-glycero-3-phosphoethanolamine + Carboxylate (R07379, EC 3.1.1.4). Catalysed by secretory phospholipase A2: 133861939; TAG lipase / steryl ester hydrolase / phospholipase A2 / LPA acyltransferase: 133859158, 133872752.
- Teasterone <=> Cathasterone. Cathasterone + Oxygen + Reduced acceptor <=> Teasterone + H2O + Acceptor (R07431, EC 1.14.-.-). Catalysed by 3-epi-6-deoxocathasterone 23-monooxygenase: 133851729; 3-epi-6-deoxocathasterone 23-monooxygenase: 133862201.
- Cathasterone <=> 6-Oxocampestanol. 6-Oxocampestanol + Oxygen + NADPH <=> Cathasterone + NADP+ + H2O (R07430, EC 1.14.13.-). Catalysed by steroid 22S-hydroxylase: 133864929.
- Campestanol <=> 6-Deoxocathasterone. Campestanol + Oxygen + [Reduced NADPH---hemoprotein reductase] <=> 6-Deoxocathasterone + [Oxidized NADPH---hemoprotein reductase] + H2O (R07454, EC 1.14.14.178). Catalysed by steroid 22S-hydroxylase: 133864929; steroid 22S-hydroxylase: 133861134, 133861314.
- Typhasterol <=> Castasterone. Typhasterol + NADPH + H+ + Oxygen <=> Castasterone + NADP+ + H2O (R07470, EC 1.14.-.-). Catalysed by typhasterol/6-deoxotyphasterol 2alpha-hydroxylase: 133863087.
- Abscisic acid glucose ester <=> Abscisate. Abscisate + UDP-glucose <=> Abscisic acid glucose ester + UDP (R07575, EC 2.4.1.263). Catalysed by abscisate beta-glucosyltransferase: 133882071, 133882436.
- 9-cis-Retinol <=> 9-cis-Retinal. 9-cis-Retinol + NADP+ <=> 9-cis-Retinal + NADPH + H+ (R08383, EC 1.1.1.-). Catalysed by dehydrogenase/reductase SDR family member 4: 133868293.
- N-Acetyl-D-galactosamine <=> N-Acetyl-alpha-D-galactosamine 1-phosphate. N-Acetyl-D-galactosamine + ATP <=> N-Acetyl-alpha-D-galactosamine 1-phosphate + ADP (R08967, EC 2.7.1.157). Catalysed by N-acetylgalactosamine kinase: 133879710.
- 7(1)-Hydroxychlorophyll a <=> Chlorophyll b. 7(1)-Hydroxychlorophyll a + NAD+ <=> Chlorophyll b + NADH + H+ (R09069, EC 1.1.1.294). Catalysed by chlorophyll(ide) b reductase: 133857875, 133880230.
- Chlorophyll b <=> Chlorophyllide b. Chlorophyllide b + Phytyl diphosphate <=> Chlorophyll b + Diphosphate (R09067, EC 2.5.1.62). Catalysed by chlorophyll/bacteriochlorophyll a synthase: 133874085.
- Chlorophyll b <=> Chlorophyllide b. Chlorophyll b + H2O <=> Chlorophyllide b + Phytol (R09068, EC 3.1.1.14). Catalysed by chlorophyllase: 133858602, 133868741, 133868907.
- 7(1)-Hydroxychlorophyll a <=> Chlorophyll b. 7(1)-Hydroxychlorophyll a + NADP+ <=> Chlorophyll b + NADPH + H+ (R09070, EC 1.1.1.294). Catalysed by chlorophyll(ide) b reductase: 133857875, 133880230.
- 7(1)-Hydroxychlorophyll a <=> Chlorophyll a. 7(1)-Hydroxychlorophyll a + 2 Reduced ferredoxin + 2 H+ <=> Chlorophyll a + 2 Oxidized ferredoxin + H2O (R09071, EC 1.17.7.2). Catalysed by 7-hydroxymethyl chlorophyll a reductase: 133872930.
- Links Long-chain acyl-CoA and CoA. Long-chain acyl-CoA + H2O <=> Long-chain fatty acid + CoA (R09450, EC 3.1.2.2). Catalysed by acyl-coenzyme A thioesterase 1/2/4: 133863785.
- Leukotriene C4 <=> Leukotriene D4. Leukotriene C4 + H2O <=> Leukotriene D4 + L-Glutamate (R09875, EC 3.4.19.14). Catalysed by gamma-glutamyltranspeptidase / glutathione hydrolase / leukotriene-C4 hydrolase: 133857588, 133857710.
- Linamarin <=> Acetone cyanohydrin. Linamarin + H2O <=> Acetone cyanohydrin + beta-D-Glucose (R10040, EC 3.2.1.21). Catalysed by beta-glucosidase: 133851072, 133852739, 133852785, 133862927, 133869316, 133869340, 133875257, 133877192, 133877193, 133877249, 133877303, 133877456, 133877457, 133877458, 133877585, 133877630, 133877631, 133877632, 133877641, 133877802, 133879515; beta-glucosidase: 133872803, 133873831, 133877481, 133877777, 133878059, 133878620, 133878621, 133878850, 133878851; beta-glucosidase: 133865972, 133866475, 133868738.
- Very-long-chain (3R)-3-hydroxyacyl-CoA <=> Very-long-chain 3-oxoacyl-CoA. Very-long-chain (3R)-3-hydroxyacyl-CoA + NADP+ <=> Very-long-chain 3-oxoacyl-CoA + NADPH + H+ (R10826, EC 1.1.1.330). Catalysed by 17beta-estradiol 17-dehydrogenase / very-long-chain 3-oxoacyl-CoA reductase: 133858496, 133860137, 133865498, 133865513.
- Very-long-chain (3R)-3-hydroxyacyl-CoA <=> Very-long-chain trans-2,3-dehydroacyl-CoA. Very-long-chain (3R)-3-hydroxyacyl-CoA <=> Very-long-chain trans-2,3-dehydroacyl-CoA + H2O (R10827, EC 4.2.1.134). Catalysed by very-long-chain (3R)-3-hydroxyacyl-CoA dehydratase: 133851341, 133877975.
- 1-Phosphatidyl-1D-myo-inositol 3,5-bisphosphate <=> 1-Phosphatidyl-1D-myo-inositol 5-phosphate. 1-Phosphatidyl-1D-myo-inositol 3,5-bisphosphate + H2O <=> 1-Phosphatidyl-1D-myo-inositol 5-phosphate + Orthophosphate (R10928, EC 3.1.3.95). Catalysed by myotubularin-related protein 1/2: 133879697.
- (S)-2-Aminobutanoate <=> 2-Oxobutanoate. (S)-2-Aminobutanoate + 2-Oxoglutarate <=> 2-Oxobutanoate + L-Glutamate (R10991, EC 2.6.1.42). Catalysed by branched-chain amino acid aminotransferase: 133851297, 133865902, 133881940, 133882442.
- (S)-2-Aminobutanoate <=> 2-Oxobutanoate. L-Alanine + 2-Oxobutanoate <=> Pyruvate + (S)-2-Aminobutanoate (R10992, EC 2.6.1.44). Catalysed by alanine-glyoxylate transaminase / (R)-3-amino-2-methylpropionate-pyruvate transaminase: 133856871, 133874011, 133878048.
- (S)-2-Aminobutanoate <=> gamma-L-Glutamyl-L-2-aminobutyrate. ATP + L-Glutamate + (S)-2-Aminobutanoate <=> ADP + Orthophosphate + gamma-L-Glutamyl-L-2-aminobutyrate (R10993, EC 6.3.2.2). Catalysed by glutamate---cysteine ligase: 133854243.
- gamma-L-Glutamyl-L-2-aminobutyrate <=> Ophthalmate. ATP + gamma-L-Glutamyl-L-2-aminobutyrate + Glycine <=> ADP + Orthophosphate + Ophthalmate (R10994, EC 6.3.2.3). Catalysed by glutathione synthase: 133851623.
- 1-Phosphatidyl-1D-myo-inositol 3,5-bisphosphate <=> 1-Phosphatidyl-1D-myo-inositol 3-phosphate. 1-Phosphatidyl-1D-myo-inositol 3,5-bisphosphate + H2O <=> 1-Phosphatidyl-1D-myo-inositol 3-phosphate + Orthophosphate (R12124, EC 3.1.3.-). Catalysed by phosphatidylinositol 3,5-bisphosphate 5-phosphatase: 133857791, 133862766, 133862975, 133870415.
- Polyprenol <=> Dolichol. Dolichol + NADP+ <=> Polyprenol + NADPH + H+ (R12299, EC 1.3.1.94). Catalysed by 3-oxo-5-alpha-steroid 4-dehydrogenase 3 / polyprenol reductase: 133882663.
- Dolichol <=> Dolichyl phosphate. CTP + Dolichol <=> CDP + Dolichyl phosphate (R01018, EC 2.7.1.108). Catalysed by dolichol kinase: 133877687.
- Dolichal <=> ditrans,polycis-Polyprenal. Dolichal + NADP+ <=> ditrans,polycis-Polyprenal + NADPH + H+ (R13444, EC 1.3.1.94). Catalysed by 3-oxo-5-alpha-steroid 4-dehydrogenase 3 / polyprenol reductase: 133882663.
- C22972 <=> C22966 + Hexadecanoic acid. C22972 + H2O <=> C22966 + Hexadecanoic acid (R12687, EC 3.-.-.-). Catalysed by GPI inositol-deacylase: 133859966.
- C22966 <=> C22967. C22966 + H2O <=> C22967 + Unsaturated fatty acid (R13395, EC 3.1.1.-). Catalysed by post-GPI attachment to proteins factor 3: 133861803, 133874962.
- Daidzin <=> Daidzein. Daidzin + H2O <=> Daidzein + beta-D-Glucose (R13051, EC 3.2.1.21). Catalysed by beta-glucosidase: 133872803, 133873831, 133877481, 133877777, 133878059, 133878620, 133878621, 133878850, 133878851; beta-glucosidase: 133865972, 133866475, 133868738.
- Acyl-[acyl-carrier protein] + Malonyl-[acyl-carrier protein] <=> 3-Oxoacyl-[acyl-carrier protein] + CO2 + Acyl-carrier protein (R02768, EC 2.3.1.179). Catalysed by 3-oxoacyl-[acyl-carrier-protein] synthase II: 133854389, 133857192, 133860917, 133868616.

## Other genes on the map
- 133860123: cytochrome b-c1 complex subunit Rieske-4, mitochondrial-like [K00411; EC 7.1.1.8]
- 133863701: cytochrome b-c1 complex subunit Rieske-4, mitochondrial-like [K00411; EC 7.1.1.8]
- 133859983: cytochrome c1-2, heme protein, mitochondrial [K00413]
- 133882460: cytochrome b-c1 complex subunit 6-1, mitochondrial [K00416]
- 133871143: cytochrome b-c1 complex subunit 7-2, mitochondrial [K00417]
- 133878900: cytochrome b-c1 complex subunit 7-2, mitochondrial-like [K00417]
- 133872348: cytochrome b-c1 complex subunit 9 [K00419]
- 133859746: ATPase 11, plasma membrane-type-like [K01535; EC 7.1.2.1]
- 133863591: ATPase 9, plasma membrane-type isoform X1 [K01535; EC 7.1.2.1]
- 133865012: ATPase 10, plasma membrane-type [K01535; EC 7.1.2.1]
- 133865979: ATPase 8, plasma membrane-type [K01535; EC 7.1.2.1]
- 133870922: plasma membrane ATPase 4 [K01535; EC 7.1.2.1]
- 133871339: plasma membrane ATPase 4-like [K01535; EC 7.1.2.1]
- 133876373: ATPase 11, plasma membrane-type [K01535; EC 7.1.2.1]
- 133879671: plasma membrane ATPase 1-like [K01535; EC 7.1.2.1]
- 133871910: ATP synthase subunit b', chloroplastic [K02109]
- 133874535: ATP synthase subunit delta, chloroplastic [K02113]
- 133869678: ATP synthase gamma chain, chloroplastic [K02115]
- 133876457: ATP synthase gamma chain, chloroplastic-like [K02115]
- 133852367: ATP synthase subunit beta, mitochondrial [K02133; EC 7.1.2.2]
- 133855077: ATP synthase subunit delta', mitochondrial [K02134]
- 133880151: ATP synthase subunit delta', mitochondrial-like [K02134]
- 133851780: ATP synthase subunit epsilon, mitochondrial [K02135]
- 133875691: ATP synthase subunit gamma, mitochondrial [K02136]
- 133880528: ATP synthase subunit O, mitochondrial [K02137]
- 133864609: ATP synthase subunit d, mitochondrial [K02138]
- 133858129: uncharacterized protein LOC133858129 [K02140]
- 133858173: uncharacterized protein LOC133858173 isoform X1 [K02140]
- 133862797: uncharacterized protein LOC133862797 [K02140]
- 133855328: V-type proton ATPase subunit H [K02144]
- 133863561: V-type proton ATPase catalytic subunit A [K02145; EC 7.1.2.2]
- 133859731: V-type proton ATPase subunit d2 [K02146]
- 133881764: V-type proton ATPase subunit B2 [K02147]
- 133860075: V-type proton ATPase subunit C [K02148]
- 133857764: V-type proton ATPase subunit D-like [K02149]
- 133861672: V-type proton ATPase subunit D [K02149]
- 133854975: V-type proton ATPase subunit E [K02150]
- 133872427: V-type proton ATPase subunit E2 [K02150]
- 133851925: V-type proton ATPase subunit F [K02151]
- 133870109: V-type proton ATPase subunit F-like [K02151]
- 133862424: V-type proton ATPase subunit G-like [K02152]
- 133870196: V-type proton ATPase subunit G1-like [K02152]
- 133872448: V-type proton ATPase subunit G-like [K02152]
- 133875392: V-type proton ATPase subunit e1-like isoform X1 [K02153]
- 133878046: V-type proton ATPase subunit e1 [K02153]
- 133871224: V-type proton ATPase subunit a3-like [K02154]
- 133877512: V-type proton ATPase subunit a1 [K02154]
- 133881627: V-type proton ATPase subunit a3 [K02154]
- 133852266: V-type proton ATPase 16 kDa proteolipid subunit [K02155]
- 133854828: V-type proton ATPase 16 kDa proteolipid subunit-like [K02155]
- 133870426: V-type proton ATPase 16 kDa proteolipid subunit [K02155]
- 133882170: V-type proton ATPase 16 kDa proteolipid subunit [K02155]
- 133860981: cytochrome c oxidase assembly protein COX11, mitochondrial [K02258]
- 133875663: cytochrome c oxidase copper chaperone 1 [K02260]
- 133870519: cytochrome c oxidase subunit 2 [K02261]
- 133863973: cytochrome c oxidase subunit 5b-1, mitochondrial [K02265]
- 133870107: cytochrome c oxidase subunit 5b-2, mitochondrial-like [K02265]
- 133883089: cytochrome c oxidase subunit 6a, mitochondrial [K02266]
- 133865530: cytochrome c oxidase subunit 6b-1 [K02267]
- 133870217: cytochrome c oxidase subunit 6b-2 [K02267]
- 133871757: cytochrome f [K02634]
- 133871419: plastocyanin-like [K02638]
- 133854454: ferredoxin C 2, chloroplastic [K02639]
- 133877368: ferredoxin, root R-B1-like [K02639]
- 133877858: ferredoxin, root R-B1-like [K02639]
- 133879730: ferredoxin, root R-B1-like [K02639]
- 133882560: ferredoxin C 1, chloroplastic [K02639]
- 133882920: ferredoxin-A-like [K02639]
- 133868525: ferredoxin--NADP reductase, root isozyme, chloroplastic [K02641; EC 1.18.1.2]
- 133883066: ferredoxin--NADP reductase, leaf-type isozyme, chloroplastic [K02641; EC 1.18.1.2]
- 133882408: photosystem I reaction center subunit II, chloroplastic-like [K02692]
- 133858136: LOW QUALITY PROTEIN: photosystem I reaction center subunit IV, chloroplastic [K02693]
- 133868729: photosystem I reaction center subunit III, chloroplastic [K02694]
- 133862568: photosystem I reaction center subunit VI, chloroplastic-like [K02695]
- 133867753: photosystem I reaction center subunit psaK, chloroplastic [K02698]
- 133852357: photosystem I reaction center subunit XI, chloroplastic [K02699]
- 133857175: photosystem I reaction center subunit N, chloroplastic isoform X1 [K02701]
- 133860312: LOW QUALITY PROTEIN: uncharacterized protein LOC133860312 [K02704]
- 133863971: oxygen-evolving enhancer protein 1, chloroplastic [K02716]
- 133861569: oxygen-evolving enhancer protein 2, chloroplastic [K02717]
- 133864184: psbP-like protein 1, chloroplastic isoform X1 [K02717]
- 133852046: photosystem II reaction center W protein, chloroplastic-like [K02721]
- 133857071: photosystem II reaction center W protein, chloroplastic [K02721]
- 133865548: photosystem II reaction center proteins PsbY, chloroplastic [K02723]
- 133875027: photosystem II 10 kDa polypeptide, chloroplastic [K03541]
- 133854717: photosystem II 22 kDa protein, chloroplastic [K03542]
- 133872025: V-type proton ATPase subunit c''2 [K03661]
- 133860243: external alternative NAD(P)H-ubiquinone oxidoreductase B2, mitochondrial-like [K03885; EC 1.6.5.9]
- 133861979: external alternative NAD(P)H-ubiquinone oxidoreductase B1, mitochondrial-like [K03885; EC 1.6.5.9]
- 133868423: internal alternative NAD(P)H-ubiquinone oxidoreductase A2, mitochondrial-like [K03885; EC 1.6.5.9]
- 133868650: external alternative NAD(P)H-ubiquinone oxidoreductase B2, mitochondrial-like [K03885; EC 1.6.5.9]
- 133878168: internal alternative NAD(P)H-ubiquinone oxidoreductase A2, mitochondrial-like [K03885; EC 1.6.5.9]
- 133864913: NADH dehydrogenase [ubiquinone] iron-sulfur protein 4, mitochondrial [K03937]
- 133871328: NADH dehydrogenase [ubiquinone] iron-sulfur protein 4, mitochondrial-like [K03937]
- 133851138: NADH dehydrogenase [ubiquinone] iron-sulfur protein 5-B [K03938]
- 133854934: NADH dehydrogenase [ubiquinone] iron-sulfur protein 6, mitochondrial [K03939]
- 133874333: NADH dehydrogenase [ubiquinone] 1 alpha subcomplex subunit 1 [K03945]
- 133858396: NADH dehydrogenase [ubiquinone] 1 alpha subcomplex subunit 2 [K03946]
- 133858268: probable NADH dehydrogenase [ubiquinone] 1 alpha subcomplex subunit 5, mitochondrial [K03949]
- 133880674: NADH dehydrogenase [ubiquinone] 1 alpha subcomplex subunit 6 [K03950]
- 133881476: NADH dehydrogenase [ubiquinone] 1 alpha subcomplex subunit 8-B [K03952]
- 133858027: NADH dehydrogenase [ubiquinone] 1 alpha subcomplex subunit 9, mitochondrial [K03953]
- 133851806: acyl carrier protein 2, mitochondrial [K03955]
- 133868577: acyl carrier protein 3, mitochondrial [K03955]
- 133872268: acyl carrier protein 2, mitochondrial-like [K03955]
- 133878878: acyl carrier protein 1, mitochondrial [K03955]
- 133878574: NADH dehydrogenase [ubiquinone] 1 beta subcomplex subunit 7 [K03963]
- 133880848: NADH dehydrogenase [ubiquinone] 1 beta subcomplex subunit 9 [K03965]
- 133866584: NADH dehydrogenase [ubiquinone] 1 beta subcomplex subunit 10-B [K03966]
- 133859893: uncharacterized protein LOC133859893 isoform X1 [K05289]
- 133852485: uncharacterized protein LOC133852485 [K05290]
- 133857861: uncharacterized protein LOC133857861 [K05291]
- 133857940: uncharacterized protein LOC133857940 [K05292]
- 133854689: uncharacterized protein LOC133854689 isoform X1 [K05293]
- 133862013: cytochrome c [K08738]
- 133882119: cytochrome c [K08738]
- 133868730: photosynthetic NDH subunit of lumenal location 2, chloroplastic [K08901]
- 133869614: oxygen-evolving enhancer protein 3, chloroplastic [K08901]
- 133875949: photosynthetic NDH subunit of lumenal location 3, chloroplastic [K08901]
- 133861150: photosystem II repair protein PSB27-H1, chloroplastic [K08902]
- 133856517: photosystem II reaction center Psb28 protein [K08903]
- 133874497: photosystem I reaction center subunit V, chloroplastic [K08905]
- 133869605: cytochrome c6, chloroplastic [K08906]
- 133864706: chlorophyll a-b binding protein 6, chloroplastic [K08907]
- 133857651: photosystem I chlorophyll a/b-binding protein 6, chloroplastic [K08908]
- 133864590: chlorophyll a-b binding protein, chloroplastic [K08908]
- 133861131: chlorophyll a-b binding protein 8, chloroplastic [K08909]
- 133875262: chlorophyll a-b binding protein P4, chloroplastic [K08910]
- 133866874: photosystem I chlorophyll a/b-binding protein 5, chloroplastic [K08911]
- 133861444: chlorophyll a-b binding protein of LHCII type 1 [K08912]
- 133867763: chlorophyll a-b binding protein 3, chloroplastic-like [K08912]
- 133868522: chlorophyll a-b binding protein of LHCII type 1-like [K08912]
- 133868645: chlorophyll a-b binding protein of LHCII type 1-like [K08912]
- 133860826: chlorophyll a-b binding protein 37, chloroplastic [K08913]
- 133876495: chlorophyll a-b binding protein 13, chloroplastic [K08914]
- 133864940: chlorophyll a-b binding protein CP29.3, chloroplastic [K08915]
- 133874162: chlorophyll a-b binding protein CP29.2, chloroplastic [K08915]
- 133859105: LOW QUALITY PROTEIN: chlorophyll a-b binding protein CP26, chloroplastic [K08916]
- 133880876: chlorophyll a-b binding protein CP24 10A, chloroplastic [K08917]
- 133872555: delta(12)-fatty-acid desaturase FAD2 [K10256; EC 1.14.19.6, 1.14.19.22]
- 133877137: delta(12)-acyl-lipid-desaturase-like [K10256; EC 1.14.19.6, 1.14.19.22]
- 133853098: probable NADH dehydrogenase [ubiquinone] 1 alpha subcomplex subunit 12 [K11352]
- 133872798: NADH dehydrogenase [ubiquinone] 1 alpha subcomplex subunit 13-B [K11353]
- 133872029: chlorophyll a-b binding protein 7, chloroplastic [K14172]
- 133878600: photosystem I subunit O [K14332]
- 133871831: alpha-(1,4)-fucosyltransferase [K14412; EC 2.4.1.65]
- 133868596: beta-1,3-galactosyltransferase GALT1 [K14413; EC 2.4.1.-]
- 133859180: isoprenylcysteine alpha-carbonyl methylesterase ICME-like [K15889; EC 3.1.1.-]
- 133859204: isoprenylcysteine alpha-carbonyl methylesterase ICME-like [K15889; EC 3.1.1.-]
- 133870444: isoprenylcysteine alpha-carbonyl methylesterase ICME-like [K15889; EC 3.1.1.-]
- 133864462: membrane-bound O-acyltransferase gup1 [K25162]

The pathway described above: Metabolic pathways - Alnus glutinosa (common alder)
KEGG pathway aglu01100

## Modules complete in this genome
- Lysine biosynthesis, DAP aminotransferase pathway, aspartate => lysine (M00527)
- Tocopherol/tocotorienol biosynthesis, homogentisate + phytyl/geranylgeranyl-PP => tocopherol/tocotorienol (M00112)
- Jasmonic acid biosynthesis (M00113)
- Valine/isoleucine biosynthesis, pyruvate => valine / 2-oxobutanoate => isoleucine (M00019)
- Serine biosynthesis, glycerate-3P => serine (M00020)
- Cysteine biosynthesis, serine => cysteine (M00021)
- Shikimate pathway, phosphoenolpyruvate + erythrose-4P => chorismate (M00022)
- Tryptophan biosynthesis, chorismate => tryptophan (M00023)
- GABA (gamma-Aminobutyrate) shunt (M00027)
- Riboflavin biosynthesis, plants and bacteria, GTP => riboflavin/FMN/FAD (M00125)
- Tetrahydrofolate biosynthesis, GTP => THF (M00126)
- Ethylene biosynthesis, methionine => ethylene (M00368)
- C10-C20 isoprenoid biosynthesis, bacteria (M00364)
- C10-C20 isoprenoid biosynthesis, plants (M00366)
- Histidine biosynthesis, PRPP => histidine (M00026)
- Ornithine biosynthesis, glutamate => ornithine (M00028)
- Pyrimidine degradation, uracil => beta-alanine, thymine => 3-aminoisobutanoate (M00046)
- De novo purine biosynthesis, PRPP + glutamine => IMP (M00048)
- Adenine ribonucleotide biosynthesis, IMP => ADP,ATP (M00049)
- Guanine ribonucleotide biosynthesis, IMP => GDP,GTP (M00050)
- Pyrimidine ribonucleotide biosynthesis, UMP => UDP/UTP,CDP/CTP (M00052)
- Inositol phosphate metabolism, Ins(1,3,4)P3 => phytate (M00132)
- Polyamine biosynthesis, arginine => ornithine => putrescine (M00134)
- Deoxyribonucleotide biosynthesis, ADP/GDP/CDP/UDP => dATP/dGTP/dCTP/dUTP (M00053)
- Methionine salvage pathway (M00034)
- Leucine degradation, leucine => acetoacetate + acetyl-CoA (M00036)
- Tyrosine biosynthesis, chorismate => arogenate => tyrosine (M00040)
- beta-Oxidation, acyl-CoA synthesis (M00086)
- Flavanone biosynthesis, phenylalanine => naringenin (M00137)
- Flavonoid biosynthesis, naringenin => pelargonidin (M00138)
- C1-unit interconversion, prokaryotes (M00140)
- N-glycan precursor biosynthesis (M00055)
- Monolignol biosynthesis, phenylalanine/tyrosine => monolignol (M00039)
- Tyrosine degradation, tyrosine => homogentisate (M00044)
- Castasterone biosynthesis, plants, campesterol => castasterone (M00371)
- Citrate cycle, first carbon oxidation, oxaloacetate => 2-oxoglutarate (M00010)
- Glyoxylate cycle (M00012)
- Glycolysis, core module involving three-carbon compounds (M00002)
- Gluconeogenesis, oxaloacetate => fructose-6P (M00003)
- Pentose phosphate pathway (Pentose phosphate cycle) (M00004)
- PRPP biosynthesis, ribose-5P => PRPP (M00005)
- Pentose phosphate pathway, oxidative phase, glucose-6P => ribulose-5P (M00006)
- Glycolysis (Embden-Meyerhof pathway), glucose => pyruvate (M00001)
- Abscisic acid biosynthesis, plants, 9'-cis-neoxanthin/9-cis-violaxanthin => abscisic acid (M00372)
- Ascorbate biosynthesis, plants, fructose-6P => ascorbate (M00114)
- NAD biosynthesis, aspartate => quinolinate => NAD (M00115)
- Glutathione biosynthesis, glutamate => glutathione (M00118)
- Fatty acid elongation in endoplasmic reticulum (M00415)
- Pentose phosphate pathway, non-oxidative phase, fructose-6P => ribose-5P (M00007)
- Proline biosynthesis, glutamate => proline (M00015)
- Methionine biosynthesis, aspartate => homoserine => methionine (M00017)
- Threonine biosynthesis, aspartate => homoserine => threonine (M00018)
- Coenzyme A biosynthesis, pantothenate => CoA (M00120)
- Heme biosynthesis, plants and bacteria, glutamate => heme (M00121)
- Biotin biosynthesis, pimeloyl-ACP/CoA => biotin (M00123)
- C5 isoprenoid biosynthesis, mevalonate pathway (M00095)
- C5 isoprenoid biosynthesis, non-mevalonate pathway (M00096)
- Lycopene biosynthesis, geranylgeranyl-PP => lycopene (M00097)
- Acylglycerol degradation (M00098)
- Sphingosine biosynthesis (M00099)
- Sphingosine degradation (M00100)
- C4-dicarboxylic acid cycle, phosphoenolpyruvate carboxykinase type (M00170)
- C4-dicarboxylic acid cycle, NAD - malic enzyme type (M00171)
- C4-dicarboxylic acid cycle, NADP - malic enzyme type (M00172)
- UDP-Glc biosynthesis, Glc => UDP-Glc (M00549)
- Betaine biosynthesis, choline => betaine (M00555)
- Glycine cleavage system (M00621)
- Assimilatory nitrate reduction, nitrate => ammonia (M00531)
- N-glycosylation by oligosaccharyltransferase (M00072)
- N-glycan precursor trimming (M00073)
- Isoleucine biosynthesis, threonine => 2-oxobutanoate => isoleucine (M00570)
- Leucine biosynthesis, 2-oxoisovalerate => 2-oxoisocaproate (M00432)
- Pectin degradation (M00081)
- Fatty acid biosynthesis, initiation (M00082)
- Fatty acid biosynthesis, elongation (M00083)
- CAM (Crassulacean acid metabolism), dark (M00168)
- Pyruvate oxidation, pyruvate => acetyl-CoA (M00307)
- beta-Oxidation (M00087)
- Triacylglycerol biosynthesis (M00089)
- Phosphatidylethanolamine (PE) biosynthesis, ethanolamine => PE (M00092)
- Ceramide biosynthesis (M00094)
- CAM (Crassulacean acid metabolism), light (M00169)
- Arginine biosynthesis, ornithine => arginine (M00844)
- Glycogen biosynthesis, glucose-1P => glycogen/starch (M00854)
- Lipoic acid biosynthesis, plants and bacteria, octanoyl-ACP => dihydrolipoyl-E2/H (M00881)
- Lipoic acid biosynthesis, eukaryotes, octanoyl-ACP => dihydrolipoyl-H (M00882)
- Molybdenum cofactor biosynthesis, GTP => molybdenum cofactor (M00880)
- UDP-GlcNAc biosynthesis, eukaryotes, Fru-6P => UDP-GlcNAc (M00892)
- Phenylalanine biosynthesis, chorismate => arogenate => phenylalanine (M00910)
- Pyrimidine deoxyribonucleotide biosynthesis, UDP => dTTP (M00938)
- Gibberellin A12 biosynthesis, plants, GAPP => GA12 (M00927)
- Proline degradation, proline => glutamate (M00970)
- Proline metabolism (M00972)
- Phytosterol biosynthesis, squalene 2,3-epoxide => campesterol/sitosterol (M00917)
- Phylloquinone biosynthesis, chorismate (+ phytyl-PP) => phylloquinol (M00932)
- Plastoquinone biosynthesis, homogentisate + solanesyl-PP => plastoquinol (M00933)
- Pyridoxal phosphate biosynthesis, R5P + glyceraldehyde-3P + glutamine => pyridoxal-P (M00916)
- Thiamine biosynthesis, plants, AIR (+ NAD+) => TMP/thiamine/TPP (M00897)
- Thiamine salvage pathway, HMP/HET => TMP (M00899)
- Melatonin biosynthesis, plants, tryptophan => serotonin => melatonin (M00936)
- Gibberellin A4/A1 biosynthesis, plants, GA12/GA53 => GA4/GA1 (M00928)
- UDP-L-Ara biosynthesis, L-Ala => UDP-L-Ala (M00998)
- GDP-L-Fuc biosynthesis, GDP-Man => GDP-L-Fuc (M01016)
- UDP-Xyl/L-Ara biosynthesis, UDP-Glc => UDP-Xyl => UDP-L-Ala (M00997)
- Lutein biosynthesis, plants, lycopene => lutein (M01040)
- UDP-GlcA/GalA biosynthesis, UDP-Glc => UDP-GlcA => UDP-GalA (M00999)
- Sulfoquinovosyldiacylglycerol (SQDG) biosynthesis, glucose-1P => SQDG (M01048)
- UDP-L-Rha biosynthesis, UDP-Glc => UDP-L-Rha (M01021)
- UDP-GlcA biosynthesis, myo-inositol => GlcA => UDP-GlcA (M00994)
- Xanthophyll cycle (M01046)
- UDP-GlcNAc biosynthesis, GlcNAc => UDP-GlcNAc (M01003)
- GDP-Man biosynthesis, Man => GDP-Man (M01015)
- Assimilatory sulfate reduction, plants, sulfate => H2S (M00987)
- Zeaxanthin biosynthesis, lycopene => beta-carotene => zeaxanthin (M01045)
- GDP-L-Fuc biosynthesis, L-Fuc => GDP-L-Fuc (M01001)
- GDP-Man biosynthesis, Fru-6P => GDP-Man (M01000)
